One subsystem of The Consensus Genome-Scale Metabolic Model of Yeast (SysBioChalmers/overflow), a genome-scale metabolic model of Saccharomyces cerevisiae S288C: 713 reactions and 32 genes (part 6 of 8).

- 0.0427383 prot_Q06510 [cytoplasm] + 1-acylglycerophosphocholine (16:0) [mitochondrial membrane] + cardiolipin (1-18:1, 2-18:1, 3-18:1, 4-16:1) [mitochondrial membrane] -> monolysocardiolipin (2-18:1, 3-18:1, 4-16:1) [mitochondrial membrane] + phosphatidylcholine (1-16:0, 2-18:1) [mitochondrial membrane]. MLCL (2-18:1, 3-18:1, 4-16:1):PC (1-16:0, 2-18:1) acyltransferase, mitochondrial membrane (reversible) (EC 2.3.1.23), encoded by TAZ1. PMID 22345606.
- 0.0427383 prot_Q06510 [cytoplasm] + monolysocardiolipin (2-18:1, 3-16:0, 4-18:1) [mitochondrial membrane] + phosphatidylcholine (1-16:0, 2-18:1) [mitochondrial membrane] -> 1-acylglycerophosphocholine (16:0) [mitochondrial membrane] + cardiolipin (1-18:1, 2-18:1, 3-16:0, 4-18:1) [mitochondrial membrane]. MLCL (2-18:1, 3-16:0, 4-18:1):PC (1-16:0, 2-18:1) acyltransferase, mitochondrial membrane (EC 2.3.1.23), encoded by TAZ1. PMID 22345606.
- 0.0427383 prot_Q06510 [cytoplasm] + cardiolipin (1-16:1, 2-18:1, 3-16:0, 4-18:1) [mitochondrial membrane] + 1-acylglycerophosphocholine (16:0) [mitochondrial membrane] -> monolysocardiolipin (2-18:1, 3-16:0, 4-18:1) [mitochondrial membrane] + phosphatidylcholine (1-16:0, 2-16:1) [mitochondrial membrane]. MLCL (2-18:1, 3-16:0, 4-18:1):PC (1-16:0, 2-16:1) acyltransferase, mitochondrial membrane (reversible) (EC 2.3.1.23), encoded by TAZ1. PMID 22345606.
- 0.0427383 prot_Q06510 [cytoplasm] + monolysocardiolipin (2-18:1, 3-16:0, 4-18:1) [mitochondrial membrane] + phosphatidylcholine (1-16:0, 2-16:1) [mitochondrial membrane] -> cardiolipin (1-16:1, 2-18:1, 3-16:0, 4-18:1) [mitochondrial membrane] + 1-acylglycerophosphocholine (16:0) [mitochondrial membrane]. MLCL (2-18:1, 3-16:0, 4-18:1):PC (1-16:0, 2-16:1) acyltransferase, mitochondrial membrane (EC 2.3.1.23), encoded by TAZ1. PMID 22345606.
- 8.10821 prot_P53264 [cytoplasm] + H2O [mitochondrial membrane] + cardiolipin (1-16:1, 2-18:1, 3-16:0, 4-18:1) [mitochondrial membrane] -> H+ [mitochondrial membrane] + palmitate [mitochondrial membrane] + monolysocardiolipin (1-16:1, 2-18:1, 4-18:1) [mitochondrial membrane]. CL (1-16:1, 2-18:1, 3-16:0, 4-18:1) phospholipase (3-position), mitochondrial membrane (EC 3.5.1.-), encoded by CLD1. PMID 22345606.
- 0.0427383 prot_Q06510 [cytoplasm] + monolysocardiolipin (1-16:1, 2-18:1, 4-18:1) [mitochondrial membrane] + phosphatidylcholine (1-16:0, 2-16:1) [mitochondrial membrane] -> cardiolipin (1-16:1, 2-18:1, 3-16:1, 4-18:1) [mitochondrial membrane] + 1-acylglycerophosphocholine (16:0) [mitochondrial membrane]. MLCL (1-16:1, 2-18:1, 4-18:1):PC (1-16:0, 2-16:1) acyltransferase, mitochondrial membrane (EC 2.3.1.23), encoded by TAZ1. PMID 22345606.
- 0.0427383 prot_Q06510 [cytoplasm] + cardiolipin (1-16:1, 2-18:1, 3-16:1, 4-18:1) [mitochondrial membrane] + 1-acylglycerophosphocholine (16:0) [mitochondrial membrane] -> monolysocardiolipin (2-18:1, 3-16:1, 4-18:1) [mitochondrial membrane] + phosphatidylcholine (1-16:0, 2-16:1) [mitochondrial membrane]. MLCL (2-18:1, 3-16:1, 4-18:1):PC (1-16:0, 2-16:1) acyltransferase, mitochondrial membrane (reversible) (EC 2.3.1.23), encoded by TAZ1. PMID 22345606.
- 0.0427383 prot_Q06510 [cytoplasm] + monolysocardiolipin (2-18:1, 3-16:1, 4-18:1) [mitochondrial membrane] + phosphatidylcholine (1-16:0, 2-16:1) [mitochondrial membrane] -> cardiolipin (1-16:1, 2-18:1, 3-16:1, 4-18:1) [mitochondrial membrane] + 1-acylglycerophosphocholine (16:0) [mitochondrial membrane]. MLCL (2-18:1, 3-16:1, 4-18:1):PC (1-16:0, 2-16:1) acyltransferase, mitochondrial membrane (EC 2.3.1.23), encoded by TAZ1. PMID 22345606.
- 0.0427383 prot_Q06510 [cytoplasm] + cardiolipin (1-16:1, 2-18:1, 3-16:1, 4-18:1) [mitochondrial membrane] + 1-acylglycerophosphocholine (16:1) [mitochondrial membrane] -> monolysocardiolipin (2-18:1, 3-16:1, 4-18:1) [mitochondrial membrane] + phosphatidylcholine (1-16:1, 2-16:1) [mitochondrial membrane]. MLCL (2-18:1, 3-16:1, 4-18:1):PC (1-16:1, 2-16:1) acyltransferase, mitochondrial membrane (reversible) (EC 2.3.1.23), encoded by TAZ1. PMID 22345606.
- 0.0427383 prot_Q06510 [cytoplasm] + monolysocardiolipin (2-18:1, 3-16:1, 4-18:1) [mitochondrial membrane] + phosphatidylcholine (1-16:1, 2-16:1) [mitochondrial membrane] -> cardiolipin (1-16:1, 2-18:1, 3-16:1, 4-18:1) [mitochondrial membrane] + 1-acylglycerophosphocholine (16:1) [mitochondrial membrane]. MLCL (2-18:1, 3-16:1, 4-18:1):PC (1-16:1, 2-16:1) acyltransferase, mitochondrial membrane (EC 2.3.1.23), encoded by TAZ1. PMID 22345606.
- 0.0427383 prot_Q06510 [cytoplasm] + cardiolipin (1-16:1, 2-18:1, 3-16:1, 4-18:1) [mitochondrial membrane] + 1-acylglycerophosphocholine (18:0) [mitochondrial membrane] -> monolysocardiolipin (2-18:1, 3-16:1, 4-18:1) [mitochondrial membrane] + phosphatidylcholine (1-18:0, 2-16:1) [mitochondrial membrane]. MLCL (2-18:1, 3-16:1, 4-18:1):PC (1-18:0, 2-16:1) acyltransferase, mitochondrial membrane (reversible) (EC 2.3.1.23), encoded by TAZ1. PMID 22345606.
- 0.0427383 prot_Q06510 [cytoplasm] + monolysocardiolipin (2-18:1, 3-16:1, 4-18:1) [mitochondrial membrane] + phosphatidylcholine (1-18:0, 2-16:1) [mitochondrial membrane] -> cardiolipin (1-16:1, 2-18:1, 3-16:1, 4-18:1) [mitochondrial membrane] + 1-acylglycerophosphocholine (18:0) [mitochondrial membrane]. MLCL (2-18:1, 3-16:1, 4-18:1):PC (1-18:0, 2-16:1) acyltransferase, mitochondrial membrane (EC 2.3.1.23), encoded by TAZ1. PMID 22345606.
- 0.0427383 prot_Q06510 [cytoplasm] + cardiolipin (1-16:1, 2-18:1, 3-16:1, 4-18:1) [mitochondrial membrane] + 1-acylglycerophosphocholine (18:1) [mitochondrial membrane] -> monolysocardiolipin (2-18:1, 3-16:1, 4-18:1) [mitochondrial membrane] + phosphatidylcholine (1-18:1, 2-16:1) [mitochondrial membrane]. MLCL (2-18:1, 3-16:1, 4-18:1):PC (1-18:1, 2-16:1) acyltransferase, mitochondrial membrane (reversible) (EC 2.3.1.23), encoded by TAZ1. PMID 22345606.
- 0.0427383 prot_Q06510 [cytoplasm] + monolysocardiolipin (2-18:1, 3-16:1, 4-18:1) [mitochondrial membrane] + phosphatidylcholine (1-18:1, 2-16:1) [mitochondrial membrane] -> cardiolipin (1-16:1, 2-18:1, 3-16:1, 4-18:1) [mitochondrial membrane] + 1-acylglycerophosphocholine (18:1) [mitochondrial membrane]. MLCL (2-18:1, 3-16:1, 4-18:1):PC (1-18:1, 2-16:1) acyltransferase, mitochondrial membrane (EC 2.3.1.23), encoded by TAZ1. PMID 22345606.
- 0.0427383 prot_Q06510 [cytoplasm] + cardiolipin (1-16:1, 2-18:1, 3-16:1, 4-18:1) [mitochondrial membrane] + 1-acylglycerophosphocholine (16:0) [mitochondrial membrane] -> monolysocardiolipin (1-16:1, 2-18:1, 4-18:1) [mitochondrial membrane] + phosphatidylcholine (1-16:0, 2-16:1) [mitochondrial membrane]. MLCL (1-16:1, 2-18:1, 4-18:1):PC (1-16:0, 2-16:1) acyltransferase, mitochondrial membrane (reversible) (EC 2.3.1.23), encoded by TAZ1. PMID 22345606.
- 0.0427383 prot_Q06510 [cytoplasm] + monolysocardiolipin (1-16:1, 2-18:1, 4-18:1) [mitochondrial membrane] + phosphatidylcholine (1-16:1, 2-16:1) [mitochondrial membrane] -> cardiolipin (1-16:1, 2-18:1, 3-16:1, 4-18:1) [mitochondrial membrane] + 1-acylglycerophosphocholine (16:1) [mitochondrial membrane]. MLCL (1-16:1, 2-18:1, 4-18:1):PC (1-16:1, 2-16:1) acyltransferase, mitochondrial membrane (EC 2.3.1.23), encoded by TAZ1. PMID 22345606.
- 0.0427383 prot_Q06510 [cytoplasm] + cardiolipin (1-16:1, 2-18:1, 3-16:1, 4-18:1) [mitochondrial membrane] + 1-acylglycerophosphocholine (16:1) [mitochondrial membrane] -> monolysocardiolipin (1-16:1, 2-18:1, 4-18:1) [mitochondrial membrane] + phosphatidylcholine (1-16:1, 2-16:1) [mitochondrial membrane]. MLCL (1-16:1, 2-18:1, 4-18:1):PC (1-16:1, 2-16:1) acyltransferase, mitochondrial membrane (reversible) (EC 2.3.1.23), encoded by TAZ1. PMID 22345606.
- 0.0427383 prot_Q06510 [cytoplasm] + monolysocardiolipin (1-16:1, 2-18:1, 4-18:1) [mitochondrial membrane] + phosphatidylcholine (1-18:0, 2-16:1) [mitochondrial membrane] -> cardiolipin (1-16:1, 2-18:1, 3-16:1, 4-18:1) [mitochondrial membrane] + 1-acylglycerophosphocholine (18:0) [mitochondrial membrane]. MLCL (1-16:1, 2-18:1, 4-18:1):PC (1-18:0, 2-16:1) acyltransferase, mitochondrial membrane (EC 2.3.1.23), encoded by TAZ1. PMID 22345606.
- 0.0427383 prot_Q06510 [cytoplasm] + cardiolipin (1-16:1, 2-18:1, 3-16:1, 4-18:1) [mitochondrial membrane] + 1-acylglycerophosphocholine (18:0) [mitochondrial membrane] -> monolysocardiolipin (1-16:1, 2-18:1, 4-18:1) [mitochondrial membrane] + phosphatidylcholine (1-18:0, 2-16:1) [mitochondrial membrane]. MLCL (1-16:1, 2-18:1, 4-18:1):PC (1-18:0, 2-16:1) acyltransferase, mitochondrial membrane (reversible) (EC 2.3.1.23), encoded by TAZ1. PMID 22345606.
- 0.0427383 prot_Q06510 [cytoplasm] + monolysocardiolipin (1-16:1, 2-18:1, 4-18:1) [mitochondrial membrane] + phosphatidylcholine (1-18:1, 2-16:1) [mitochondrial membrane] -> cardiolipin (1-16:1, 2-18:1, 3-16:1, 4-18:1) [mitochondrial membrane] + 1-acylglycerophosphocholine (18:1) [mitochondrial membrane]. MLCL (1-16:1, 2-18:1, 4-18:1):PC (1-18:1, 2-16:1) acyltransferase, mitochondrial membrane (EC 2.3.1.23), encoded by TAZ1. PMID 22345606.
- 0.0427383 prot_Q06510 [cytoplasm] + cardiolipin (1-16:1, 2-18:1, 3-16:1, 4-18:1) [mitochondrial membrane] + 1-acylglycerophosphocholine (18:1) [mitochondrial membrane] -> monolysocardiolipin (1-16:1, 2-18:1, 4-18:1) [mitochondrial membrane] + phosphatidylcholine (1-18:1, 2-16:1) [mitochondrial membrane]. MLCL (1-16:1, 2-18:1, 4-18:1):PC (1-18:1, 2-16:1) acyltransferase, mitochondrial membrane (reversible) (EC 2.3.1.23), encoded by TAZ1. PMID 22345606.
- 0.0427383 prot_Q06510 [cytoplasm] + monolysocardiolipin (1-16:1, 2-18:1, 4-18:1) [mitochondrial membrane] + phosphatidylcholine (1-16:0, 2-18:1) [mitochondrial membrane] -> 1-acylglycerophosphocholine (16:0) [mitochondrial membrane] + cardiolipin (1-16:1, 2-18:1, 3-18:1, 4-18:1) [mitochondrial membrane]. MLCL (1-16:1, 2-18:1, 4-18:1):PC (1-16:0, 2-18:1) acyltransferase, mitochondrial membrane (EC 2.3.1.23), encoded by TAZ1. PMID 22345606.
- 0.0427383 prot_Q06510 [cytoplasm] + 1-acylglycerophosphocholine (16:0) [mitochondrial membrane] + cardiolipin (1-18:1, 2-18:1, 3-16:0, 4-18:1) [mitochondrial membrane] -> monolysocardiolipin (2-18:1, 3-16:0, 4-18:1) [mitochondrial membrane] + phosphatidylcholine (1-16:0, 2-18:1) [mitochondrial membrane]. MLCL (2-18:1, 3-16:0, 4-18:1):PC (1-16:0, 2-18:1) acyltransferase, mitochondrial membrane (reversible) (EC 2.3.1.23), encoded by TAZ1. PMID 22345606.
- 0.0427383 prot_Q06510 [cytoplasm] + monolysocardiolipin (2-18:1, 3-16:0, 4-18:1) [mitochondrial membrane] + phosphatidylcholine (1-16:1, 2-16:1) [mitochondrial membrane] -> cardiolipin (1-16:1, 2-18:1, 3-16:0, 4-18:1) [mitochondrial membrane] + 1-acylglycerophosphocholine (16:1) [mitochondrial membrane]. MLCL (2-18:1, 3-16:0, 4-18:1):PC (1-16:1, 2-16:1) acyltransferase, mitochondrial membrane (EC 2.3.1.23), encoded by TAZ1. PMID 22345606.
- 0.0427383 prot_Q06510 [cytoplasm] + cardiolipin (1-16:1, 2-18:1, 3-16:0, 4-18:1) [mitochondrial membrane] + 1-acylglycerophosphocholine (16:1) [mitochondrial membrane] -> monolysocardiolipin (2-18:1, 3-16:0, 4-18:1) [mitochondrial membrane] + phosphatidylcholine (1-16:1, 2-16:1) [mitochondrial membrane]. MLCL (2-18:1, 3-16:0, 4-18:1):PC (1-16:1, 2-16:1) acyltransferase, mitochondrial membrane (reversible) (EC 2.3.1.23), encoded by TAZ1. PMID 22345606.
- 0.0427383 prot_Q06510 [cytoplasm] + monolysocardiolipin (2-18:1, 3-16:0, 4-18:1) [mitochondrial membrane] + phosphatidylcholine (1-18:0, 2-16:1) [mitochondrial membrane] -> cardiolipin (1-16:1, 2-18:1, 3-16:0, 4-18:1) [mitochondrial membrane] + 1-acylglycerophosphocholine (18:0) [mitochondrial membrane]. MLCL (2-18:1, 3-16:0, 4-18:1):PC (1-18:0, 2-16:1) acyltransferase, mitochondrial membrane (EC 2.3.1.23), encoded by TAZ1. PMID 22345606.
- 0.0427383 prot_Q06510 [cytoplasm] + cardiolipin (1-16:1, 2-18:1, 3-16:0, 4-18:1) [mitochondrial membrane] + 1-acylglycerophosphocholine (18:0) [mitochondrial membrane] -> monolysocardiolipin (2-18:1, 3-16:0, 4-18:1) [mitochondrial membrane] + phosphatidylcholine (1-18:0, 2-16:1) [mitochondrial membrane]. MLCL (2-18:1, 3-16:0, 4-18:1):PC (1-18:0, 2-16:1) acyltransferase, mitochondrial membrane (reversible) (EC 2.3.1.23), encoded by TAZ1. PMID 22345606.
- 0.0427383 prot_Q06510 [cytoplasm] + monolysocardiolipin (2-18:1, 3-16:0, 4-18:1) [mitochondrial membrane] + phosphatidylcholine (1-18:1, 2-16:1) [mitochondrial membrane] -> cardiolipin (1-16:1, 2-18:1, 3-16:0, 4-18:1) [mitochondrial membrane] + 1-acylglycerophosphocholine (18:1) [mitochondrial membrane]. MLCL (2-18:1, 3-16:0, 4-18:1):PC (1-18:1, 2-16:1) acyltransferase, mitochondrial membrane (EC 2.3.1.23), encoded by TAZ1. PMID 22345606.
- 0.0427383 prot_Q06510 [cytoplasm] + cardiolipin (1-16:1, 2-18:1, 3-16:0, 4-18:1) [mitochondrial membrane] + 1-acylglycerophosphocholine (18:1) [mitochondrial membrane] -> monolysocardiolipin (2-18:1, 3-16:0, 4-18:1) [mitochondrial membrane] + phosphatidylcholine (1-18:1, 2-16:1) [mitochondrial membrane]. MLCL (2-18:1, 3-16:0, 4-18:1):PC (1-18:1, 2-16:1) acyltransferase, mitochondrial membrane (reversible) (EC 2.3.1.23), encoded by TAZ1. PMID 22345606.
- 0.0427383 prot_Q06510 [cytoplasm] + monolysocardiolipin (2-18:1, 3-16:0, 4-18:1) [mitochondrial membrane] + phosphatidylcholine (1-16:1, 2-18:1) [mitochondrial membrane] -> 1-acylglycerophosphocholine (16:1) [mitochondrial membrane] + cardiolipin (1-18:1, 2-18:1, 3-16:0, 4-18:1) [mitochondrial membrane]. MLCL (2-18:1, 3-16:0, 4-18:1):PC (1-16:1, 2-18:1) acyltransferase, mitochondrial membrane (EC 2.3.1.23), encoded by TAZ1. PMID 22345606.
- 0.0427383 prot_Q06510 [cytoplasm] + 1-acylglycerophosphocholine (16:1) [mitochondrial membrane] + cardiolipin (1-18:1, 2-18:1, 3-16:0, 4-18:1) [mitochondrial membrane] -> monolysocardiolipin (2-18:1, 3-16:0, 4-18:1) [mitochondrial membrane] + phosphatidylcholine (1-16:1, 2-18:1) [mitochondrial membrane]. MLCL (2-18:1, 3-16:0, 4-18:1):PC (1-16:1, 2-18:1) acyltransferase, mitochondrial membrane (reversible) (EC 2.3.1.23), encoded by TAZ1. PMID 22345606.
- 0.0427383 prot_Q06510 [cytoplasm] + monolysocardiolipin (2-18:1, 3-16:0, 4-18:1) [mitochondrial membrane] + phosphatidylcholine (1-18:0, 2-18:1) [mitochondrial membrane] -> 1-acylglycerophosphocholine (18:0) [mitochondrial membrane] + cardiolipin (1-18:1, 2-18:1, 3-16:0, 4-18:1) [mitochondrial membrane]. MLCL (2-18:1, 3-16:0, 4-18:1):PC (1-18:0, 2-18:1) acyltransferase, mitochondrial membrane (EC 2.3.1.23), encoded by TAZ1. PMID 22345606.
- 0.0427383 prot_Q06510 [cytoplasm] + 1-acylglycerophosphocholine (18:0) [mitochondrial membrane] + cardiolipin (1-18:1, 2-18:1, 3-18:0, 4-16:1) [mitochondrial membrane] -> monolysocardiolipin (2-18:1, 3-18:0, 4-16:1) [mitochondrial membrane] + phosphatidylcholine (1-18:0, 2-18:1) [mitochondrial membrane]. MLCL (2-18:1, 3-18:0, 4-16:1):PC (1-18:0, 2-18:1) acyltransferase, mitochondrial membrane (reversible) (EC 2.3.1.23), encoded by TAZ1. PMID 22345606.
- 0.0427383 prot_Q06510 [cytoplasm] + monolysocardiolipin (2-18:1, 3-16:1, 4-18:1) [mitochondrial membrane] + phosphatidylcholine (1-18:0, 2-18:1) [mitochondrial membrane] -> 1-acylglycerophosphocholine (18:0) [mitochondrial membrane] + cardiolipin (1-18:1, 2-18:1, 3-16:1, 4-18:1) [mitochondrial membrane]. MLCL (2-18:1, 3-16:1, 4-18:1):PC (1-18:0, 2-18:1) acyltransferase, mitochondrial membrane (EC 2.3.1.23), encoded by TAZ1. PMID 22345606.
- 0.0427383 prot_Q06510 [cytoplasm] + 1-acylglycerophosphocholine (18:0) [mitochondrial membrane] + cardiolipin (1-18:1, 2-18:1, 3-18:1, 4-16:1) [mitochondrial membrane] -> monolysocardiolipin (2-18:1, 3-18:1, 4-16:1) [mitochondrial membrane] + phosphatidylcholine (1-18:0, 2-18:1) [mitochondrial membrane]. MLCL (2-18:1, 3-18:1, 4-16:1):PC (1-18:0, 2-18:1) acyltransferase, mitochondrial membrane (reversible) (EC 2.3.1.23), encoded by TAZ1. PMID 22345606.
- 0.0427383 prot_Q06510 [cytoplasm] + monolysocardiolipin (1-16:0, 2-16:1, 4-16:1) [mitochondrial membrane] + phosphatidylcholine (1-18:0, 2-18:1) [mitochondrial membrane] -> cardiolipin (1-16:0, 2-16:1, 3-18:1, 4-16:1) [mitochondrial membrane] + 1-acylglycerophosphocholine (18:0) [mitochondrial membrane]. MLCL (1-16:0, 2-16:1, 4-16:1):PC (1-18:0, 2-18:1) acyltransferase, mitochondrial membrane (EC 2.3.1.23), encoded by TAZ1. PMID 22345606.
- 8.10821 prot_P53264 [cytoplasm] + H2O [mitochondrial membrane] + cardiolipin (1-16:0, 2-16:1, 3-18:1, 4-16:1) [mitochondrial membrane] -> H+ [mitochondrial membrane] + palmitate [mitochondrial membrane] + monolysocardiolipin (2-16:1, 3-18:1, 4-16:1) [mitochondrial membrane]. CL (1-16:0, 2-16:1, 3-18:1, 4-16:1) phospholipase (1-position), mitochondrial membrane (EC 3.5.1.-), encoded by CLD1. PMID 22345606.
- 0.0427383 prot_Q06510 [cytoplasm] + cardiolipin (1-16:0, 2-16:1, 3-18:1, 4-16:1) [mitochondrial membrane] + 1-acylglycerophosphocholine (16:0) [mitochondrial membrane] -> monolysocardiolipin (1-16:0, 2-16:1, 4-16:1) [mitochondrial membrane] + phosphatidylcholine (1-16:0, 2-18:1) [mitochondrial membrane]. MLCL (1-16:0, 2-16:1, 4-16:1):PC (1-16:0, 2-18:1) acyltransferase, mitochondrial membrane (reversible) (EC 2.3.1.23), encoded by TAZ1. PMID 22345606.
- 0.0427383 prot_Q06510 [cytoplasm] + monolysocardiolipin (1-16:0, 2-16:1, 4-16:1) [mitochondrial membrane] + phosphatidylcholine (1-16:0, 2-16:1) [mitochondrial membrane] -> cardiolipin (1-16:0, 2-16:1, 3-16:1, 4-16:1) [mitochondrial membrane] + 1-acylglycerophosphocholine (16:0) [mitochondrial membrane]. MLCL (1-16:0, 2-16:1, 4-16:1):PC (1-16:0, 2-16:1) acyltransferase, mitochondrial membrane (EC 2.3.1.23), encoded by TAZ1. PMID 22345606.
- 8.10821 prot_P53264 [cytoplasm] + H2O [mitochondrial membrane] + cardiolipin (1-16:0, 2-16:1, 3-16:1, 4-16:1) [mitochondrial membrane] -> H+ [mitochondrial membrane] + palmitate [mitochondrial membrane] + monolysocardiolipin (2-16:1, 3-16:1, 4-16:1) [mitochondrial membrane]. CL (1-16:0, 2-16:1, 3-16:1, 4-16:1) phospholipase (1-position), mitochondrial membrane (EC 3.5.1.-), encoded by CLD1. PMID 22345606.
- 0.0427383 prot_Q06510 [cytoplasm] + cardiolipin (1-16:0, 2-16:1, 3-16:1, 4-16:1) [mitochondrial membrane] + 1-acylglycerophosphocholine (16:0) [mitochondrial membrane] -> monolysocardiolipin (1-16:0, 2-16:1, 4-16:1) [mitochondrial membrane] + phosphatidylcholine (1-16:0, 2-16:1) [mitochondrial membrane]. MLCL (1-16:0, 2-16:1, 4-16:1):PC (1-16:0, 2-16:1) acyltransferase, mitochondrial membrane (reversible) (EC 2.3.1.23), encoded by TAZ1. PMID 22345606.
- 0.0427383 prot_Q06510 [cytoplasm] + monolysocardiolipin (1-16:0, 2-16:1, 4-16:1) [mitochondrial membrane] + phosphatidylcholine (1-16:1, 2-16:1) [mitochondrial membrane] -> cardiolipin (1-16:0, 2-16:1, 3-16:1, 4-16:1) [mitochondrial membrane] + 1-acylglycerophosphocholine (16:1) [mitochondrial membrane]. MLCL (1-16:0, 2-16:1, 4-16:1):PC (1-16:1, 2-16:1) acyltransferase, mitochondrial membrane (EC 2.3.1.23), encoded by TAZ1. PMID 22345606.
- 0.0427383 prot_Q06510 [cytoplasm] + cardiolipin (1-16:0, 2-16:1, 3-16:1, 4-16:1) [mitochondrial membrane] + 1-acylglycerophosphocholine (16:1) [mitochondrial membrane] -> monolysocardiolipin (1-16:0, 2-16:1, 4-16:1) [mitochondrial membrane] + phosphatidylcholine (1-16:1, 2-16:1) [mitochondrial membrane]. MLCL (1-16:0, 2-16:1, 4-16:1):PC (1-16:1, 2-16:1) acyltransferase, mitochondrial membrane (reversible) (EC 2.3.1.23), encoded by TAZ1. PMID 22345606.
- 0.0427383 prot_Q06510 [cytoplasm] + monolysocardiolipin (1-16:0, 2-16:1, 4-16:1) [mitochondrial membrane] + phosphatidylcholine (1-18:0, 2-16:1) [mitochondrial membrane] -> cardiolipin (1-16:0, 2-16:1, 3-16:1, 4-16:1) [mitochondrial membrane] + 1-acylglycerophosphocholine (18:0) [mitochondrial membrane]. MLCL (1-16:0, 2-16:1, 4-16:1):PC (1-18:0, 2-16:1) acyltransferase, mitochondrial membrane (EC 2.3.1.23), encoded by TAZ1. PMID 22345606.
- 0.0427383 prot_Q06510 [cytoplasm] + cardiolipin (1-16:0, 2-16:1, 3-16:1, 4-16:1) [mitochondrial membrane] + 1-acylglycerophosphocholine (18:0) [mitochondrial membrane] -> monolysocardiolipin (1-16:0, 2-16:1, 4-16:1) [mitochondrial membrane] + phosphatidylcholine (1-18:0, 2-16:1) [mitochondrial membrane]. MLCL (1-16:0, 2-16:1, 4-16:1):PC (1-18:0, 2-16:1) acyltransferase, mitochondrial membrane (reversible) (EC 2.3.1.23), encoded by TAZ1. PMID 22345606.
- 0.0427383 prot_Q06510 [cytoplasm] + monolysocardiolipin (1-16:0, 2-16:1, 4-16:1) [mitochondrial membrane] + phosphatidylcholine (1-18:1, 2-16:1) [mitochondrial membrane] -> cardiolipin (1-16:0, 2-16:1, 3-16:1, 4-16:1) [mitochondrial membrane] + 1-acylglycerophosphocholine (18:1) [mitochondrial membrane]. MLCL (1-16:0, 2-16:1, 4-16:1):PC (1-18:1, 2-16:1) acyltransferase, mitochondrial membrane (EC 2.3.1.23), encoded by TAZ1. PMID 22345606.
- 0.0427383 prot_Q06510 [cytoplasm] + cardiolipin (1-16:0, 2-16:1, 3-16:1, 4-16:1) [mitochondrial membrane] + 1-acylglycerophosphocholine (18:1) [mitochondrial membrane] -> monolysocardiolipin (1-16:0, 2-16:1, 4-16:1) [mitochondrial membrane] + phosphatidylcholine (1-18:1, 2-16:1) [mitochondrial membrane]. MLCL (1-16:0, 2-16:1, 4-16:1):PC (1-18:1, 2-16:1) acyltransferase, mitochondrial membrane (reversible) (EC 2.3.1.23), encoded by TAZ1. PMID 22345606.
- 0.0427383 prot_Q06510 [cytoplasm] + monolysocardiolipin (1-16:0, 2-16:1, 4-16:1) [mitochondrial membrane] + phosphatidylcholine (1-16:0, 2-18:1) [mitochondrial membrane] -> cardiolipin (1-16:0, 2-16:1, 3-18:1, 4-16:1) [mitochondrial membrane] + 1-acylglycerophosphocholine (16:0) [mitochondrial membrane]. MLCL (1-16:0, 2-16:1, 4-16:1):PC (1-16:0, 2-18:1) acyltransferase, mitochondrial membrane (EC 2.3.1.23), encoded by TAZ1. PMID 22345606.
- 0.0427383 prot_Q06510 [cytoplasm] + cardiolipin (1-16:0, 2-16:1, 3-18:1, 4-16:1) [mitochondrial membrane] + 1-acylglycerophosphocholine (16:1) [mitochondrial membrane] -> monolysocardiolipin (1-16:0, 2-16:1, 4-16:1) [mitochondrial membrane] + phosphatidylcholine (1-16:1, 2-18:1) [mitochondrial membrane]. MLCL (1-16:0, 2-16:1, 4-16:1):PC (1-16:1, 2-18:1) acyltransferase, mitochondrial membrane (reversible) (EC 2.3.1.23), encoded by TAZ1. PMID 22345606.
- 0.0427383 prot_Q06510 [cytoplasm] + monolysocardiolipin (1-16:0, 2-16:1, 4-16:1) [mitochondrial membrane] + phosphatidylcholine (1-16:1, 2-18:1) [mitochondrial membrane] -> cardiolipin (1-16:0, 2-16:1, 3-18:1, 4-16:1) [mitochondrial membrane] + 1-acylglycerophosphocholine (16:1) [mitochondrial membrane]. MLCL (1-16:0, 2-16:1, 4-16:1):PC (1-16:1, 2-18:1) acyltransferase, mitochondrial membrane (EC 2.3.1.23), encoded by TAZ1. PMID 22345606.
- 0.0427383 prot_Q06510 [cytoplasm] + cardiolipin (1-16:0, 2-16:1, 3-18:1, 4-16:1) [mitochondrial membrane] + 1-acylglycerophosphocholine (18:0) [mitochondrial membrane] -> monolysocardiolipin (1-16:0, 2-16:1, 4-16:1) [mitochondrial membrane] + phosphatidylcholine (1-18:0, 2-18:1) [mitochondrial membrane]. MLCL (1-16:0, 2-16:1, 4-16:1):PC (1-18:0, 2-18:1) acyltransferase, mitochondrial membrane (reversible) (EC 2.3.1.23), encoded by TAZ1. PMID 22345606.
- 0.0427383 prot_Q06510 [cytoplasm] + monolysocardiolipin (1-16:0, 2-16:1, 4-16:1) [mitochondrial membrane] + phosphatidylcholine (1-18:1, 2-18:1) [mitochondrial membrane] -> cardiolipin (1-16:0, 2-16:1, 3-18:1, 4-16:1) [mitochondrial membrane] + 1-acylglycerophosphocholine (18:1) [mitochondrial membrane]. MLCL (1-16:0, 2-16:1, 4-16:1):PC (1-18:1, 2-18:1) acyltransferase, mitochondrial membrane (EC 2.3.1.23), encoded by TAZ1. PMID 22345606.
- 0.0427383 prot_Q06510 [cytoplasm] + cardiolipin (1-16:0, 2-16:1, 3-18:1, 4-16:1) [mitochondrial membrane] + 1-acylglycerophosphocholine (18:1) [mitochondrial membrane] -> monolysocardiolipin (1-16:0, 2-16:1, 4-16:1) [mitochondrial membrane] + phosphatidylcholine (1-18:1, 2-18:1) [mitochondrial membrane]. MLCL (1-16:0, 2-16:1, 4-16:1):PC (1-18:1, 2-18:1) acyltransferase, mitochondrial membrane (reversible) (EC 2.3.1.23), encoded by TAZ1. PMID 22345606.
- 0.0427383 prot_Q06510 [cytoplasm] + monolysocardiolipin (2-18:1, 3-16:0, 4-18:1) [mitochondrial membrane] + phosphatidylcholine (1-18:1, 2-18:1) [mitochondrial membrane] -> 1-acylglycerophosphocholine (18:1) [mitochondrial membrane] + cardiolipin (1-18:1, 2-18:1, 3-16:0, 4-18:1) [mitochondrial membrane]. MLCL (2-18:1, 3-16:0, 4-18:1):PC (1-18:1, 2-18:1) acyltransferase, mitochondrial membrane (EC 2.3.1.23), encoded by TAZ1. PMID 22345606.
- 0.0427383 prot_Q06510 [cytoplasm] + 1-acylglycerophosphocholine (18:1) [mitochondrial membrane] + cardiolipin (1-18:1, 2-18:1, 3-18:1, 4-16:1) [mitochondrial membrane] -> monolysocardiolipin (2-18:1, 3-18:1, 4-16:1) [mitochondrial membrane] + phosphatidylcholine (1-18:1, 2-18:1) [mitochondrial membrane]. MLCL (2-18:1, 3-18:1, 4-16:1):PC (1-18:1, 2-18:1) acyltransferase, mitochondrial membrane (reversible) (EC 2.3.1.23), encoded by TAZ1. PMID 22345606.
- 0.0427383 prot_Q06510 [cytoplasm] + monolysocardiolipin (2-18:1, 3-16:1, 4-18:1) [mitochondrial membrane] + phosphatidylcholine (1-18:1, 2-18:1) [mitochondrial membrane] -> 1-acylglycerophosphocholine (18:1) [mitochondrial membrane] + cardiolipin (1-18:1, 2-18:1, 3-16:1, 4-18:1) [mitochondrial membrane]. MLCL (2-18:1, 3-16:1, 4-18:1):PC (1-18:1, 2-18:1) acyltransferase, mitochondrial membrane (EC 2.3.1.23), encoded by TAZ1. PMID 22345606.
- 0.0427383 prot_Q06510 [cytoplasm] + 1-acylglycerophosphocholine (18:1) [mitochondrial membrane] + cardiolipin (1-18:1, 2-18:1, 3-16:0, 4-18:1) [mitochondrial membrane] -> monolysocardiolipin (2-18:1, 3-16:0, 4-18:1) [mitochondrial membrane] + phosphatidylcholine (1-18:1, 2-18:1) [mitochondrial membrane]. MLCL (2-18:1, 3-16:0, 4-18:1):PC (1-18:1, 2-18:1) acyltransferase, mitochondrial membrane (reversible) (EC 2.3.1.23), encoded by TAZ1. PMID 22345606.
- 0.0427383 prot_Q06510 [cytoplasm] + monolysocardiolipin (1-16:0, 2-16:1, 4-18:1) [mitochondrial membrane] + phosphatidylcholine (1-18:1, 2-18:1) [mitochondrial membrane] -> 1-acylglycerophosphocholine (18:1) [mitochondrial membrane] + cardiolipin (1-16:0, 2-16:1, 3-18:1, 4-18:1) [mitochondrial membrane]. MLCL (1-16:0, 2-16:1, 4-18:1):PC (1-18:1, 2-18:1) acyltransferase, mitochondrial membrane (EC 2.3.1.23), encoded by TAZ1. PMID 22345606.
- 0.0427383 prot_Q06510 [cytoplasm] + 1-acylglycerophosphocholine (18:1) [mitochondrial membrane] + cardiolipin (1-18:1, 2-18:1, 3-16:1, 4-18:1) [mitochondrial membrane] -> monolysocardiolipin (2-18:1, 3-16:1, 4-18:1) [mitochondrial membrane] + phosphatidylcholine (1-18:1, 2-18:1) [mitochondrial membrane]. MLCL (2-18:1, 3-16:1, 4-18:1):PC (1-18:1, 2-18:1) acyltransferase, mitochondrial membrane (reversible) (EC 2.3.1.23), encoded by TAZ1. PMID 22345606.
- 0.0427383 prot_Q06510 [cytoplasm] + monolysocardiolipin (2-18:1, 3-16:1, 4-18:1) [mitochondrial membrane] + phosphatidylcholine (1-16:0, 2-18:1) [mitochondrial membrane] -> 1-acylglycerophosphocholine (16:0) [mitochondrial membrane] + cardiolipin (1-18:1, 2-18:1, 3-16:1, 4-18:1) [mitochondrial membrane]. MLCL (2-18:1, 3-16:1, 4-18:1):PC (1-16:0, 2-18:1) acyltransferase, mitochondrial membrane (EC 2.3.1.23), encoded by TAZ1. PMID 22345606.
- 0.0427383 prot_Q06510 [cytoplasm] + 1-acylglycerophosphocholine (16:0) [mitochondrial membrane] + cardiolipin (1-18:1, 2-18:1, 3-16:1, 4-18:1) [mitochondrial membrane] -> monolysocardiolipin (2-18:1, 3-16:1, 4-18:1) [mitochondrial membrane] + phosphatidylcholine (1-16:0, 2-18:1) [mitochondrial membrane]. MLCL (2-18:1, 3-16:1, 4-18:1):PC (1-16:0, 2-18:1) acyltransferase, mitochondrial membrane (reversible) (EC 2.3.1.23), encoded by TAZ1. PMID 22345606.
- 0.0427383 prot_Q06510 [cytoplasm] + monolysocardiolipin (2-18:1, 3-16:1, 4-18:1) [mitochondrial membrane] + phosphatidylcholine (1-16:1, 2-18:1) [mitochondrial membrane] -> 1-acylglycerophosphocholine (16:1) [mitochondrial membrane] + cardiolipin (1-18:1, 2-18:1, 3-16:1, 4-18:1) [mitochondrial membrane]. MLCL (2-18:1, 3-16:1, 4-18:1):PC (1-16:1, 2-18:1) acyltransferase, mitochondrial membrane (EC 2.3.1.23), encoded by TAZ1. PMID 22345606.
- 0.0427383 prot_Q06510 [cytoplasm] + 1-acylglycerophosphocholine (16:1) [mitochondrial membrane] + cardiolipin (1-18:1, 2-18:1, 3-16:1, 4-18:1) [mitochondrial membrane] -> monolysocardiolipin (2-18:1, 3-16:1, 4-18:1) [mitochondrial membrane] + phosphatidylcholine (1-16:1, 2-18:1) [mitochondrial membrane]. MLCL (2-18:1, 3-16:1, 4-18:1):PC (1-16:1, 2-18:1) acyltransferase, mitochondrial membrane (reversible) (EC 2.3.1.23), encoded by TAZ1. PMID 22345606.
- 0.0427383 prot_Q06510 [cytoplasm] + monolysocardiolipin (1-16:0, 2-16:1, 4-18:1) [mitochondrial membrane] + phosphatidylcholine (1-16:1, 2-18:1) [mitochondrial membrane] -> 1-acylglycerophosphocholine (16:1) [mitochondrial membrane] + cardiolipin (1-16:0, 2-16:1, 3-18:1, 4-18:1) [mitochondrial membrane]. MLCL (1-16:0, 2-16:1, 4-18:1):PC (1-16:1, 2-18:1) acyltransferase, mitochondrial membrane (EC 2.3.1.23), encoded by TAZ1. PMID 22345606.
- 0.0427383 prot_Q06510 [cytoplasm] + cardiolipin (1-16:0, 2-16:1, 3-16:1, 4-18:1) [mitochondrial membrane] + 1-acylglycerophosphocholine (16:1) [mitochondrial membrane] -> monolysocardiolipin (1-16:0, 2-16:1, 4-18:1) [mitochondrial membrane] + phosphatidylcholine (1-16:1, 2-16:1) [mitochondrial membrane]. MLCL (1-16:0, 2-16:1, 4-18:1):PC (1-16:1, 2-16:1) acyltransferase, mitochondrial membrane (reversible) (EC 2.3.1.23), encoded by TAZ1. PMID 22345606.
- 0.0427383 prot_Q06510 [cytoplasm] + monolysocardiolipin (1-16:0, 2-16:1, 4-18:1) [mitochondrial membrane] + phosphatidylcholine (1-16:0, 2-16:1) [mitochondrial membrane] -> cardiolipin (1-16:0, 2-16:1, 3-16:1, 4-18:1) [mitochondrial membrane] + 1-acylglycerophosphocholine (16:0) [mitochondrial membrane]. MLCL (1-16:0, 2-16:1, 4-18:1):PC (1-16:0, 2-16:1) acyltransferase, mitochondrial membrane (EC 2.3.1.23), encoded by TAZ1. PMID 22345606.
- 0.0427383 prot_Q06510 [cytoplasm] + cardiolipin (1-16:0, 2-16:1, 3-16:1, 4-18:1) [mitochondrial membrane] + 1-acylglycerophosphocholine (16:0) [mitochondrial membrane] -> monolysocardiolipin (1-16:0, 2-16:1, 4-18:1) [mitochondrial membrane] + phosphatidylcholine (1-16:0, 2-16:1) [mitochondrial membrane]. MLCL (1-16:0, 2-16:1, 4-18:1):PC (1-16:0, 2-16:1) acyltransferase, mitochondrial membrane (reversible) (EC 2.3.1.23), encoded by TAZ1. PMID 22345606.
- 0.0427383 prot_Q06510 [cytoplasm] + monolysocardiolipin (1-16:0, 2-16:1, 4-18:1) [mitochondrial membrane] + phosphatidylcholine (1-16:1, 2-16:1) [mitochondrial membrane] -> cardiolipin (1-16:0, 2-16:1, 3-16:1, 4-18:1) [mitochondrial membrane] + 1-acylglycerophosphocholine (16:1) [mitochondrial membrane]. MLCL (1-16:0, 2-16:1, 4-18:1):PC (1-16:1, 2-16:1) acyltransferase, mitochondrial membrane (EC 2.3.1.23), encoded by TAZ1. PMID 22345606.
- 0.0427383 prot_Q06510 [cytoplasm] + cardiolipin (1-16:0, 2-16:1, 3-16:1, 4-18:1) [mitochondrial membrane] + 1-acylglycerophosphocholine (18:0) [mitochondrial membrane] -> monolysocardiolipin (1-16:0, 2-16:1, 4-18:1) [mitochondrial membrane] + phosphatidylcholine (1-18:0, 2-16:1) [mitochondrial membrane]. MLCL (1-16:0, 2-16:1, 4-18:1):PC (1-18:0, 2-16:1) acyltransferase, mitochondrial membrane (reversible) (EC 2.3.1.23), encoded by TAZ1. PMID 22345606.
- 0.0427383 prot_Q06510 [cytoplasm] + monolysocardiolipin (1-16:0, 2-16:1, 4-18:1) [mitochondrial membrane] + phosphatidylcholine (1-18:0, 2-16:1) [mitochondrial membrane] -> cardiolipin (1-16:0, 2-16:1, 3-16:1, 4-18:1) [mitochondrial membrane] + 1-acylglycerophosphocholine (18:0) [mitochondrial membrane]. MLCL (1-16:0, 2-16:1, 4-18:1):PC (1-18:0, 2-16:1) acyltransferase, mitochondrial membrane (EC 2.3.1.23), encoded by TAZ1. PMID 22345606.
- 0.0427383 prot_Q06510 [cytoplasm] + cardiolipin (1-16:0, 2-16:1, 3-16:1, 4-18:1) [mitochondrial membrane] + 1-acylglycerophosphocholine (18:1) [mitochondrial membrane] -> monolysocardiolipin (1-16:0, 2-16:1, 4-18:1) [mitochondrial membrane] + phosphatidylcholine (1-18:1, 2-16:1) [mitochondrial membrane]. MLCL (1-16:0, 2-16:1, 4-18:1):PC (1-18:1, 2-16:1) acyltransferase, mitochondrial membrane (reversible) (EC 2.3.1.23), encoded by TAZ1. PMID 22345606.
- 0.0427383 prot_Q06510 [cytoplasm] + monolysocardiolipin (1-16:0, 2-16:1, 4-18:1) [mitochondrial membrane] + phosphatidylcholine (1-18:1, 2-16:1) [mitochondrial membrane] -> cardiolipin (1-16:0, 2-16:1, 3-16:1, 4-18:1) [mitochondrial membrane] + 1-acylglycerophosphocholine (18:1) [mitochondrial membrane]. MLCL (1-16:0, 2-16:1, 4-18:1):PC (1-18:1, 2-16:1) acyltransferase, mitochondrial membrane (EC 2.3.1.23), encoded by TAZ1. PMID 22345606.
- 0.0427383 prot_Q06510 [cytoplasm] + 1-acylglycerophosphocholine (18:1) [mitochondrial membrane] + cardiolipin (1-16:0, 2-16:1, 3-18:1, 4-18:1) [mitochondrial membrane] -> monolysocardiolipin (1-16:0, 2-16:1, 4-18:1) [mitochondrial membrane] + phosphatidylcholine (1-18:1, 2-18:1) [mitochondrial membrane]. MLCL (1-16:0, 2-16:1, 4-18:1):PC (1-18:1, 2-18:1) acyltransferase, mitochondrial membrane (reversible) (EC 2.3.1.23), encoded by TAZ1. PMID 22345606.
- 0.0427383 prot_Q06510 [cytoplasm] + monolysocardiolipin (1-16:0, 2-16:1, 4-18:1) [mitochondrial membrane] + phosphatidylcholine (1-16:0, 2-18:1) [mitochondrial membrane] -> 1-acylglycerophosphocholine (16:0) [mitochondrial membrane] + cardiolipin (1-16:0, 2-16:1, 3-18:1, 4-18:1) [mitochondrial membrane]. MLCL (1-16:0, 2-16:1, 4-18:1):PC (1-16:0, 2-18:1) acyltransferase, mitochondrial membrane (EC 2.3.1.23), encoded by TAZ1. PMID 22345606.
- 0.0427383 prot_Q06510 [cytoplasm] + 1-acylglycerophosphocholine (16:0) [mitochondrial membrane] + cardiolipin (1-16:0, 2-16:1, 3-18:1, 4-18:1) [mitochondrial membrane] -> monolysocardiolipin (1-16:0, 2-16:1, 4-18:1) [mitochondrial membrane] + phosphatidylcholine (1-16:0, 2-18:1) [mitochondrial membrane]. MLCL (1-16:0, 2-16:1, 4-18:1):PC (1-16:0, 2-18:1) acyltransferase, mitochondrial membrane (reversible) (EC 2.3.1.23), encoded by TAZ1. PMID 22345606.
- 0.0427383 prot_Q06510 [cytoplasm] + monolysocardiolipin (1-16:0, 2-16:1, 4-18:1) [mitochondrial membrane] + phosphatidylcholine (1-18:0, 2-18:1) [mitochondrial membrane] -> 1-acylglycerophosphocholine (18:0) [mitochondrial membrane] + cardiolipin (1-16:0, 2-16:1, 3-18:1, 4-18:1) [mitochondrial membrane]. MLCL (1-16:0, 2-16:1, 4-18:1):PC (1-18:0, 2-18:1) acyltransferase, mitochondrial membrane (EC 2.3.1.23), encoded by TAZ1. PMID 22345606.
- 0.0427383 prot_Q06510 [cytoplasm] + 1-acylglycerophosphocholine (18:0) [mitochondrial membrane] + cardiolipin (1-18:1, 2-18:1, 3-16:0, 4-18:1) [mitochondrial membrane] -> monolysocardiolipin (2-18:1, 3-16:0, 4-18:1) [mitochondrial membrane] + phosphatidylcholine (1-18:0, 2-18:1) [mitochondrial membrane]. MLCL (2-18:1, 3-16:0, 4-18:1):PC (1-18:0, 2-18:1) acyltransferase, mitochondrial membrane (reversible) (EC 2.3.1.23), encoded by TAZ1. PMID 22345606.
- 0.0427383 prot_Q06510 [cytoplasm] + monolysocardiolipin (1-16:1, 2-16:1, 4-18:1) [mitochondrial membrane] + phosphatidylcholine (1-18:0, 2-18:1) [mitochondrial membrane] -> 1-acylglycerophosphocholine (18:0) [mitochondrial membrane] + cardiolipin (1-16:1, 2-16:1, 3-18:1, 4-18:1) [mitochondrial membrane]. MLCL (1-16:1, 2-16:1, 4-18:1):PC (1-18:0, 2-18:1) acyltransferase, mitochondrial membrane (EC 2.3.1.23), encoded by TAZ1. PMID 22345606.
- 0.0427383 prot_Q06510 [cytoplasm] + 1-acylglycerophosphocholine (18:0) [mitochondrial membrane] + cardiolipin (1-18:1, 2-18:1, 3-16:1, 4-18:1) [mitochondrial membrane] -> monolysocardiolipin (2-18:1, 3-16:1, 4-18:1) [mitochondrial membrane] + phosphatidylcholine (1-18:0, 2-18:1) [mitochondrial membrane]. MLCL (2-18:1, 3-16:1, 4-18:1):PC (1-18:0, 2-18:1) acyltransferase, mitochondrial membrane (reversible) (EC 2.3.1.23), encoded by TAZ1. PMID 22345606.
- 0.0427383 prot_Q06510 [cytoplasm] + monolysocardiolipin (1-18:0, 2-16:1, 4-16:1) [mitochondrial membrane] + phosphatidylcholine (1-18:0, 2-18:1) [mitochondrial membrane] -> cardiolipin (1-18:0, 2-16:1, 3-18:1, 4-16:1) [mitochondrial membrane] + 1-acylglycerophosphocholine (18:0) [mitochondrial membrane]. MLCL (1-18:0, 2-16:1, 4-16:1):PC (1-18:0, 2-18:1) acyltransferase, mitochondrial membrane (EC 2.3.1.23), encoded by TAZ1. PMID 22345606.
- 8.10821 prot_P53264 [cytoplasm] + H2O [mitochondrial membrane] + cardiolipin (1-18:0, 2-16:1, 3-18:1, 4-16:1) [mitochondrial membrane] -> H+ [mitochondrial membrane] + monolysocardiolipin (2-16:1, 3-18:1, 4-16:1) [mitochondrial membrane] + stearate [mitochondrial membrane]. CL (1-18:0, 2-16:1, 3-18:1, 4-16:1) phospholipase (1-position), mitochondrial membrane (EC 3.5.1.-), encoded by CLD1. PMID 22345606.
- 0.0427383 prot_Q06510 [cytoplasm] + cardiolipin (1-18:0, 2-16:1, 3-18:1, 4-16:1) [mitochondrial membrane] + 1-acylglycerophosphocholine (16:0) [mitochondrial membrane] -> monolysocardiolipin (1-18:0, 2-16:1, 4-16:1) [mitochondrial membrane] + phosphatidylcholine (1-16:0, 2-18:1) [mitochondrial membrane]. MLCL (1-18:0, 2-16:1, 4-16:1):PC (1-16:0, 2-18:1) acyltransferase, mitochondrial membrane (reversible) (EC 2.3.1.23), encoded by TAZ1. PMID 22345606.
- 0.0427383 prot_Q06510 [cytoplasm] + monolysocardiolipin (1-18:0, 2-16:1, 4-16:1) [mitochondrial membrane] + phosphatidylcholine (1-16:0, 2-16:1) [mitochondrial membrane] -> cardiolipin (1-18:0, 2-16:1, 3-16:1, 4-16:1) [mitochondrial membrane] + 1-acylglycerophosphocholine (16:0) [mitochondrial membrane]. MLCL (1-18:0, 2-16:1, 4-16:1):PC (1-16:0, 2-16:1) acyltransferase, mitochondrial membrane (EC 2.3.1.23), encoded by TAZ1. PMID 22345606.
- 8.10821 prot_P53264 [cytoplasm] + H2O [mitochondrial membrane] + cardiolipin (1-18:0, 2-16:1, 3-16:1, 4-16:1) [mitochondrial membrane] -> H+ [mitochondrial membrane] + monolysocardiolipin (2-16:1, 3-16:1, 4-16:1) [mitochondrial membrane] + stearate [mitochondrial membrane]. CL (1-18:0, 2-16:1, 3-16:1, 4-16:1) phospholipase (1-position), mitochondrial membrane (EC 3.5.1.-), encoded by CLD1. PMID 22345606.

Subsystem: Glycerophospholipid metabolism